One subsystem of ZS_bin_11_pep (JianfengLiu1/Biohydrogen_GEMs_iMeta), a genome-scale metabolic model of an organism or community that the file does not name: 7 reactions and 5 genes.
The model file names no subsystems; reactions are grouped by the subsystem or pathway that their identifiers have in BiGG, VMH, KEGG or MetaCyc, so a group may be only a fragment of its pathway.

1. Citrate synthase, EC 2.3.3.1, 2.3.3.16, 2.3.3.3
   Acetyl-CoA + H2O + Oxaloacetate → Citrate + CoA + H+  (cytosol)
   Genes: ZS_bin_11_GM000268

2. Aconitate hydratase, EC 4.2.1.3
   Citrate ⇌ Isocitrate  (cytosol)
   Genes: ZS_bin_11_GM001176

3. Aconitase (half-reaction B, Isocitrate hydro-lyase), EC 4.2.1.3
   Cis-Aconitate + H2O ⇌ Isocitrate  (cytosol)
   Genes: ZS_bin_11_GM001176

4. Isocitrate dehydrogenase (NADP), EC 1.1.1.42
   Isocitrate + NADP+ ⇌ 2-Oxoglutarate + CO2 + NADPH  (cytosol)
   Genes: ZS_bin_11_GM001177

5. 2-Oxogluterate dehydrogenase, EC 1.2.1.52, 1.2.4.2, 1.8.1.4, 2.3.1.61
   2-Oxoglutarate + CoA + NAD+ → CO2 + NADH + Succinyl-CoA  (cytosol)
   Genes: ZS_bin_11_GM000482

6. Aconitase (half-reaction A, Citrate hydro-lyase), EC 4.2.1.3
   Citrate ⇌ Cis-Aconitate + H2O  (cytosol)
   Genes: ZS_bin_11_GM001176

7. Fumarase, EC 4.2.1.2
   Fumarate + H2O ⇌ L-Malate  (cytosol)
   Genes: ZS_bin_11_GM000533

Genes: ZS_bin_11_GM001176, ZS_bin_11_GM000482, ZS_bin_11_GM000268, ZS_bin_11_GM000533, ZS_bin_11_GM001177

Subsystem: Citric Acid Cycle